AGORA2 Streptococcus agalactiae GB00557: Galactose metabolism
Organism: Streptococcus agalactiae GB00557
9 reactions and 10 genes.

1. 2-dehydro-3-deoxy-6-phosphogalactonate aldolase, EC 4.1.2.21
   2-Dehydro-3-deoxy-D-galactonate 6-phosphate ⇌ Glyceraldehyde 3-phosphate + Pyruvate  (cytosol)
   Genes: WP_000358072.1 or SAG0329_RS119610
   MetaNetX MNXR55208

2. Tagatose-bisphosphate aldolase, EC 4.1.2.40
   D-Tagatose 1,6-biphosphate ⇌ Dihydroxyacetone phosphate + Glyceraldehyde 3-phosphate  (cytosol)
   Genes: SAG0329_RS115285
   MetaNetX MNXR51075

3. galactose-6-phosphate isomerase, EC 5.3.1.26
   6-Phospho-D-galactose ⇌ D-Tagatose 6-phosphate  (cytosol)
   Genes: SAG0329_RS01000000120585 or SAG0329_RS117760
   MetaNetX MNXR55526

4. Galactokinase, EC 2.7.1.6
   ATP + D-Galactose → ADP + D-galactopyranose 1-phosphate + H+  (cytosol)
   MetaNetX MNXR32659

5. Galactose-1-Phosphate Uridylyltransferase, EC 2.7.7.10, 2.7.7.64
   D-galactopyranose 1-phosphate + H+ + UTP ⇌ Diphosphate + UDP-D-galactose(2-)  (cytosol)
   Genes: SAG0329_RS113040
   Rhea 14212; KEGG R00502; MetaNetX MNXR100014

6. UDPglucose 4-Epimerase, EC 5.1.3.2
   UDPglucose ⇌ UDP-D-galactose(2-)  (cytosol)
   Genes: SAG0329_RS115310
   KEGG R00291; MetaNetX MNXR105057

7. UDPglucose-Hexose-1-Phosphate Uridylyltransferase, EC 2.7.7.12
   D-galactopyranose 1-phosphate + UDPglucose ⇌ D-Glucose 1-phosphate + UDP-D-galactose(2-)  (cytosol)
   KEGG R00955; MetaNetX MNXR105090

8. UTP-Glucose-1-Phosphate Uridylyltransferase, EC 2.7.7.9
   D-Glucose 1-phosphate + H+ + UTP ⇌ Diphosphate + UDPglucose  (cytosol)
   Genes: SAG0329_RS117060 or galU
   MetaNetX MNXR69105

9. 1,4-Lactone hydroxyacylhydrolase
   1,4-Lactone + H2O ⇌ 4-Hydroxyacid + H+  (cytosol)
   Genes: WP_000240199.1